Cardiolipin Biosynthesis CL(22:5(4Z,7Z,10Z,13Z,16Z)/22:5(7Z,10Z,13Z,16Z,19Z)/16:0/20:3(11Z,14Z,17Z)) (SMP0255189)

Organism: Homo sapiens
Category: Metabolite Pathway / Metabolic

Description
Cardiolipin (CL) is an important component of the inner mitochondrial membrane where it constitutes about 20% of the total lipid composition. It is essential for the optimal function of numerous enzymes that are involved in mitochondrial energy metabolism (Wikipedia). Cardiolipin biosynthesis occurs mainly in the mitochondria, but there also exists an alternative synthesis route for CDP-diacylglycerol that takes place in the endoplasmic reticulum. This second route may supplement this pathway. All membrane-localized enzymes are coloured dark green in the image. First, dihydroxyacetone phosphate (or glycerone phosphate) from glycolysis is used by the cytosolic enzyme glycerol-3-phosphate dehydrogenase [NAD(+)] to synthesize sn-glycerol 3-phosphate. Second, the mitochondrial outer membrane enzyme glycerol-3-phosphate acyltransferase esterifies an acyl-group to the sn-1 position of sn-glycerol 3-phosphate to form 1-acyl-sn-glycerol 3-phosphate (lysophosphatidic acid or LPA). Third, the enzyme 1-acyl-sn-glycerol-3-phosphate acyltransferase converts LPA into phosphatidic acid (PA or 1,2-diacyl-sn-glycerol 3-phosphate) by esterifying an acyl-group to the sn-2 position of the glycerol backbone. PA is then transferred to the inner mitochondrial membrane to continue cardiolipin synthesis. Fourth, magnesium-dependent phosphatidate cytidylyltransferase catalyzes the conversion of PA into CDP-diacylglycerol. Fifth, CDP-diacylglycerol--glycerol-3-phosphate 3-phosphatidyltransferase synthesizes phosphatidylglycerophosphate (PGP). Sixth, phosphatidylglycerophosphatase and protein-tyrosine phosphatase dephosphorylates PGP to form phosphatidylglycerol (PG). Last, cardiolipin synthase catalyzes the synthesis of cardiolipin by transferring a phosphatidyl group from a second CDP-diacylglycerol to PG. It requires a divalent metal cation cofactor.

Reactions among these elements
1. Dihydroxyacetone phosphate + NADH => Glycerol 3-phosphate + NAD; catalyst: Glycerol-3-phosphate dehydrogenase [NAD(+)], cytoplasmic (GPD1)
2. Osbondoyl-CoA + Glycerol 3-phosphate => Coenzyme A + LysoPA(22:5(4Z,7Z,10Z,13Z,16Z)/0:0); catalyst: Glycerol-3-phosphate acyltransferase (GPAM)
3. LysoPA(22:5(4Z,7Z,10Z,13Z,16Z)/0:0) + Clupanodonoyl-CoA => PA(22:5(4Z,7Z,10Z,13Z,16Z)/22:5(7Z,10Z,13Z,16Z,19Z)) + Coenzyme A; catalyst: 1-Acyl-sn-glycerol-3-phosphate acyltransferase epsilon (AGPAT5)
4. Cytidine triphosphate + PA(22:5(4Z,7Z,10Z,13Z,16Z)/22:5(7Z,10Z,13Z,16Z,19Z)) => Pyrophosphate + CDP-DG(22:5(4Z,7Z,10Z,13Z,16Z)/22:5(7Z,10Z,13Z,16Z,19Z)); catalyst: Phosphatidate cytidylyltransferase 2 (CDS2)
5. CDP-DG(22:5(4Z,7Z,10Z,13Z,16Z)/22:5(7Z,10Z,13Z,16Z,19Z)) + Glycerol 3-phosphate => PGP(22:5(4Z,7Z,10Z,13Z,16Z)/22:5(7Z,10Z,13Z,16Z,19Z)) + Cytidine monophosphate; catalyst: CDP-diacylglycerol--glycerol-3-phosphate 3-phosphatidyltransferase, mitochondrial (PGS1)

Proteins
Glycerol-3-phosphate dehydrogenase [NAD(+)], cytoplasmic (GPD1, P21695); 1-Acyl-sn-glycerol-3-phosphate acyltransferase epsilon (AGPAT5, Q9NUQ2); Phosphatidate cytidylyltransferase 2 (CDS2, O95674); CDP-diacylglycerol--glycerol-3-phosphate 3-phosphatidyltransferase, mitochondrial (PGS1, Q32NB8); Phosphatidylglycerophosphatase and protein-tyrosine phosphatase 1 (PTPMT1, Q8WUK0); Cardiolipin synthase (CRLS1, Q9UJA2); Glycerol-3-phosphate acyltransferase

Genes in the diagram
GPAM

Metabolites
CDP-DG(22:5(4Z,7Z,10Z,13Z,16Z)/22:5(7Z,10Z,13Z,16Z,19Z)); Clupanodonoyl-CoA; Coenzyme A; Cytidine monophosphate; Cytidine triphosphate; Dihydroxyacetone phosphate; Glycerol 3-phosphate; Hydrogen Ion; LysoPA(22:5(4Z,7Z,10Z,13Z,16Z)/0:0); NAD; NADH; Osbondoyl-CoA; PA(22:5(4Z,7Z,10Z,13Z,16Z)/22:5(7Z,10Z,13Z,16Z,19Z)); PG(16:0/16:0); PGP(22:5(4Z,7Z,10Z,13Z,16Z)/22:5(7Z,10Z,13Z,16Z,19Z)); Phosphate; Pyrophosphate; Water

References
PMID 16678169, PMID 21173190, PMID 22409430, PMID 18238778, PMID 24549054, PMID 7772607, PMID 14702039, PMID 17974005